Model Exported from COBRA Toolbox (emilpaulitz/PCM): MetaCyc:photorespiration III
Organism: an organism or community that the file does not name
6 reactions and 6 genes.

reaction | equation | compartment | EC | gene rule | PMID
R01388: D-glycerate:NAD+ 2-oxidoreductase | NADH + Hydroxypyruvate + 0.448643 prot_standard → Glycerate + NAD+ | chloroplast | 1.1.1.26, 1.1.1.29, 1.1.1.81 | - | -
GCEAK_h: GCEA kinase | Adenosine 5-triphosphate + Glycerate + 0.334758 prot_G00365 → Adenosine 5-diphosphate + H+, proton + 3-Phosphoglycerate | chloroplast | 2.7.1.31 | ATCol_0_1G70790 | -
RBO_h_EXP_1: RuBisCO | O2, oxygen + Ribulose 1,5-bisphosphate + 3 rubisco carboxylation/oxygenation constraint + 1.14905 prot_G00120 + 3.58774 prot_O03042 → 2 H+, proton + 3-Phosphoglycerate + 2-Phosphoglycolate | chloroplast | 4.1.1.39 | ATCol_0_1G58520 and AtCg00490 | -
R01334: 2-phosphoglycolate phosphohydrolase | H2O, water + 2-Phosphoglycolate + 0.0315963 prot_G01354 → Orthophosphate + Glycolate | chloroplast | 3.1.3.18 | ATCol_0_5G35590 | -
RBO_h_EXP_2: RuBisCO | O2, oxygen + Ribulose 1,5-bisphosphate + 3 rubisco carboxylation/oxygenation constraint + 1.15244 prot_G01371 + 3.58774 prot_O03042 → 2 H+, proton + 3-Phosphoglycerate + 2-Phosphoglycolate | chloroplast | 4.1.1.39 | ATCol_0_5G36960 and AtCg00490 | -
RBO_h_EXP_3: RuBisCO | O2, oxygen + Ribulose 1,5-bisphosphate + 3 rubisco carboxylation/oxygenation constraint + 1.15257 prot_G01222 + 3.58774 prot_O03042 → 2 H+, proton + 3-Phosphoglycerate + 2-Phosphoglycolate | chloroplast | 4.1.1.39 | ATCol_0_5G36970 and AtCg00490 | -

Genes: ATCol_0_1G70790, ATCol_0_5G35590, ATCol_0_1G58520, AtCg00490, ATCol_0_5G36960, ATCol_0_5G36970